Fatty acid degradation in Streptococcus thermophilus (strain CNRZ 1066)
Subsystem of Path2Models BMID000000140501, a genome-scale metabolic model of Streptococcus thermophilus (strain CNRZ 1066). It holds 3 reactions and 5 genes.
The model assigns no subsystems; reactions are grouped by the KEGG pathway of their KEGG reaction, so a group may be only a fragment of its pathway. Arrows are two-way because the pipeline did not curate directions.

- H2O + crotonoyl-CoA(4-) <-> (S)-3-hydroxybutanoyl-CoA(4-) in the intracellular. (S)-3-Hydroxybutanoyl-CoA hydro-lyase (EC 4.2.1.-, 4.2.1.116, 4.2.1.17, 4.2.1.55), no gene assigned.
- H2O + trans-dec-2-enoyl-CoA <-> (S)-3-hydroxydecanoyl-CoA in the intracellular. (S)-Hydroxydecanoyl-CoA hydro-lyase (EC 4.2.1.17, 4.2.1.74), encoded by MetaCyc_GHWB_430_MONOMER.
- H(+) + NADH(2-) + aldehyde <-> NAD(+) + a primary alcohol in the intracellular. primary_alcohol:NAD+ oxidoreductase (EC 1.1.1.1, 1.1.1.71), encoded by MetaCyc_GHWB_918_MONOMER or MetaCyc_GHWB_919_MONOMER or MetaCyc_GHWB_920_MONOMER or MetaCyc_GHWB_969_MONOMER.

Genes: MetaCyc_GHWB_430_MONOMER, MetaCyc_GHWB_918_MONOMER, MetaCyc_GHWB_919_MONOMER, MetaCyc_GHWB_920_MONOMER, MetaCyc_GHWB_969_MONOMER